Lysine biosynthesis in Geobacillus thermoleovorans
Subsystem of KBase model GCF_001610955.1, a genome-scale metabolic model of Geobacillus thermoleovorans. It holds 9 reactions and 6 genes.
The model file names no subsystems; reactions are grouped by the subsystem or pathway that their identifiers have in BiGG, VMH, KEGG or MetaCyc, so a group may be only a fragment of its pathway.

1. Acetyl-L,L-diaminopimelate aminotransferase, EC 2.6.1.-
   2-Oxoglutarate + N-acetyl-LL-2,6-diaminopimelate <-> L-Glutamate + L-2-Acetamido-6-oxopimelate  (cytosol)
   Genes: GT3570_RS04880

2. Acetyl-CoA:L-2,3,4,5-tetrahydrodipicolinate N2-acetyltransferase, EC 2.3.1.89
   H2O + Acetyl-CoA + tetrahydrodipicolinate <-> CoA + L-2-Acetamido-6-oxopimelate  (cytosol)
   Genes: dapD [GT3570_RS04950]

3. N6-Acetyl-LL-2,6-diaminoheptanedioate amidohydrolase, EC 3.5.1.47
   H2O + N-acetyl-LL-2,6-diaminopimelate <-> Acetate + LL-2,6-Diaminopimelate  (cytosol)
   Genes: GT3570_RS04955

4. LL-2,6-Diaminoheptanedioate 2-epimerase, EC 5.1.1.7
   LL-2,6-Diaminopimelate <-> meso-2,6-Diaminopimelate  (cytosol)
   Genes: dapF [GT3570_RS14445]

5. UDP-N-acetylmuramoyl-L-alanyl-D-glutamate:(L)-meso-2,6-diaminoheptanedioate gamma-ligase (ADP-forming), EC 6.3.2.13
   ATP + meso-2,6-Diaminopimelate + UDP-N-acetylmuramoyl-L-alanyl-D-glutamate -> ADP + Phosphate + H+ + UDP-N-acetylmuramoyl-L-alanyl-D-gamma-glutamyl-meso-2-6-diaminopimelate  (cytosol)
   Genes: GT3570_RS05270

6. UDP-N-acetylmuramoyl-L-alanyl-D-glutamyl-meso-2,6-diaminoheptanedioate:D-alanyl-D-alanine ligase(ADP-forming), EC 6.3.2.10, 6.3.2.15
   ATP + Ala-Ala + UDP-N-acetylmuramoyl-L-alanyl-D-gamma-glutamyl-meso-2-6-diaminopimelate -> ADP + Phosphate + H+ + UDP-N-acetylmuramoyl-L-alanyl-D-glutamyl-6-carboxy-L-lysyl-D-alanyl- D-alanine  (cytosol)

7. meso-2,6-diaminoheptanedioate carboxy-lyase (L-lysine-forming), EC 4.1.1.20
   H+ + meso-2,6-Diaminopimelate -> CO2 + L-Lysine  (cytosol)
   Genes: lysA [GT3570_RS10960]

8. rxn03012, EC 3.5.99.-
   L-2-Amino-6-oxopimelate -> H2O + H+ + tetrahydrodipicolinate  (cytosol)

9. 2,3,4,5-Tetrahydrodipicolinate:NADP+ oxidoreductase, EC 1.3.1.26
   NADPH + H+ + Dihydrodipicolinate -> NADP + tetrahydrodipicolinate  (cytosol)

Genes: GT3570_RS04880, dapD, dapF, GT3570_RS04955, GT3570_RS05270, lysA